A KEGG organism pathway
Organism: Weissella ceti WS105 (Prokaryotes > Bacteria > Bacilli > Weissella)
Projected from a reference pathway through KEGG orthologs, so not all of it need apply to this organism.

Interactions and regulation (reference wiring, genes placed by orthology):
* WS105_0194 [ptsI] activates WS105_0193 [ptsH] by phosphorylation.
* WS105_0193 [ptsH] activates WS105_1292 [crr], WS105_1291 [bglF], the complex of WS105_1034 [celB] + WS105_1036 [celA] + WS105_1037 [celC] and the complex of WS105_0952 [manZ] + WS105_0953 [manY] + WS105_0954 [manX] by phosphorylation.
* WS105_1292 [crr] is linked to D-Glucose 6-phosphate (relation type not given).
* The complex of WS105_0952 [manZ] + WS105_0953 [manY] + WS105_0954 [manX] is linked to D-Mannose 6-phosphate (relation type not given).
* WS105_1292 [crr] is linked to Maltose 6'-phosphate/D-Glucose 6-phosphate (relation type not given).
* WS105_1291 [bglF] is linked to Arbutin 6-phosphate/Salicin 6-phosphate (relation type not given).
* WS105_1292 [crr] is linked to Arbutin 6-phosphate/Salicin 6-phosphate/6-Phospho-beta-D-glucosyl-(1,4)-D-glucose (relation type not given).
* WS105_1292 [crr] is linked to N-Acetylmuramic acid 6-phosphate (relation type not given).
* WS105_1292 [crr] is linked to alpha,alpha'-Trehalose 6-phosphate (relation type not given).
* The complex of WS105_1034 [celB] + WS105_1036 [celA] + WS105_1037 [celC] is linked to N,N'-Diacetylchitobiose 6'-phosphate/6-Phospho-beta-D-glucosyl-(1,4)-D-glucose (relation type not given).
* D-Glucose is linked to WS105_1292 [crr] (relation type not given).
* D-Mannose is linked to the complex of WS105_0952 [manZ] + WS105_0953 [manY] + WS105_0954 [manX] (relation type not given).
* Maltose/D-Glucose is linked to WS105_1292 [crr] (relation type not given).
* Arbutin/Salicin is linked to WS105_1291 [bglF] (relation type not given).
* Arbutin/Salicin/Cellobiose is linked to WS105_1292 [crr] (relation type not given).
* alpha,alpha-Trehalose is linked to WS105_1292 [crr] (relation type not given).
* N-Acetylmuramate is linked to WS105_1292 [crr] (relation type not given).
* Cellobiose/Chitobiose is linked to the complex of WS105_1034 [celB] + WS105_1036 [celA] + WS105_1037 [celC] (relation type not given).

Genes:
* WS105_0194: Phosphoenolpyruvate-protein phosphotransferase [K08483; EC 2.7.3.9]
* WS105_0193: PTS family porter component HPr [K02784]
* WS105_1292: PTS family glucose/glucoside (Glc) portercomponent IIA [K02777; EC 2.7.1.-]
* WS105_1291: Beta-glucoside-specific phosphotransferase system enzyme IIA component [K02757; EC 2.7.1.-]
* WS105_1037: PTS system, cellobiose-specific IIA component [K02759; EC 2.7.1.196, 2.7.1.205]
* WS105_1036: Cellobiose PTS, EIIB [K02760; EC 2.7.1.196, 2.7.1.205]
* WS105_1034: Permease IIC component [K02761]
* WS105_0954: Protein-N(Pi)-phosphohistidine--sugar phosphotransferase [K02794; EC 2.7.1.191]
* WS105_0953: PTS system, mannose/fructose/sorbose family, IIC component [K02795]
* WS105_0952: PTS family mannose/fructose/sorbose porter component IID [K02796]

The pathway described above: Phosphotransferase system (PTS) - Weissella ceti WS105
KEGG pathway wci02060
Class: Environmental Information Processing > Membrane transport

The phosphoenolpyruvate (PEP)-dependent phosphotransferase system (PTS) is a major mechanism used by bacteria for uptake of carbohydrates, particularly hexoses, hexitols, and disaccharides, where the source of energy is from PEP. The PTS consists of two general components, enzyme I (EI) and histidine phosphocarrier protein (HPr), and of membrane-bound sugar specific permeases (enzymes II). Each enzyme II (EII) complex consists of one or two hydrophobic integral membrane domains (domains C and D) and two hydrophilic domains (domains A and B). EII complexes may exist as distinct proteins or as a single multidomain protein. The PTS catalyzes the uptake of carbohydrates and their conversion into their respective phosphoesters during transport. There are four successive phosphoryl transfers in the PTS. Initial autophosphorylation of EI, using PEP as a substrate, is followed by transfer of the phosphoryl group from EI to HPr. EIIA catalyzes the self-phosphoryl transfer from HPr after which the phosphoryl group is transferred to histidine or cysteine residues of EIIB. The sugar is transported through the membrane-bound EIIC and is phosphorylated by the appropriate sugar-specific EIIB.
